One subsystem of Lactobacillus johnsonii NCC 533 (Tjmoutinho/Lactobacillus), a genome-scale metabolic model of Lactobacillus johnsonii NCC 533: 8 reactions and 7 genes.
The model file names no subsystems; reactions are grouped by the subsystem or pathway that their identifiers have in BiGG, VMH, KEGG or MetaCyc, so a group may be only a fragment of its pathway.

1. sn-Glycero-3-phosphocholine glycerophosphohydrolase, EC 3.1.4.2, 3.1.4.46
   H2O + Glycerophosphocholine -> H+ + Glycerol-3-phosphate + Choline  (cytosol)
   Genes: 257314_._6_._peg_._1747 or 257314_._6_._peg_._521

2. sn-Glycerol-3-phosphate:NADP+ 2-oxidoreductase, EC 1.1.1.94
   NADP + Glycerol-3-phosphate <-> NADPH + H+ + Glycerone-phosphate  (cytosol)
   Genes: 257314_._6_._peg_._708 or 257314_._6_._peg_._708

3. sn-Glycerol-3-phosphate:NAD+ 2-oxidoreductase, EC 1.1.1.8, 1.1.1.94
   NAD + Glycerol-3-phosphate <-> NADH + H+ + Glycerone-phosphate  (cytosol)
   Genes: 257314_._6_._peg_._708 or 257314_._6_._peg_._708

4. sn-Glycero-3-phosphoethanolamine glycerophosphohydrolase, EC 3.1.4.2, 3.1.4.46
   H2O + Glycerophosphoethanolamine <-> H+ + Glycerol-3-phosphate + Aminoethanol  (cytosol)
   Genes: 257314_._6_._peg_._1747 or 257314_._6_._peg_._521

5. CTP:sn-glycerol-3-phosphate cytidylyltransferase, EC 2.7.7.39
   CTP + Glycerol-3-phosphate <-> PPi + CDPglycerol  (cytosol)
   Genes: 257314_._6_._peg_._1561

6. ethanolamine ammonia-lyase (acetaldehyde-forming), EC 4.3.1.7
   Aminoethanol <-> NH3 + Acetaldehyde  (cytosol)
   Genes: 257314_._6_._peg_._469

7. ATP:choline phosphotransferase, EC 2.7.1.32
   ATP + Choline <-> ADP + H+ + Phosphocholine  (cytosol)
   Genes: 257314_._6_._peg_._1071

8. CTP:ethanolamine-phosphate cytidylyltransferase, EC 2.7.7.14
   CTP + Phosphoethanolamine <-> PPi + CDPethanolamine  (cytosol)
   Genes: 257314_._6_._peg_._1461

Subsystem: Glycerophospholipid metabolism